Beta-alanine metabolism in Staphylococcus aureus M0489
Subsystem of AGORA2 Staphylococcus aureus M0489, a genome-scale metabolic model of Staphylococcus aureus M0489, version 2.01. It holds 4 reactions and 3 genes.

1. Aminobutyraldehyde Dehydrogenase (ABUTD), EC 1.2.1.-, 1.2.1.19, 1.2.1.3
   4-Aminobutanal + H2O + NAD+ => 4-Aminobutanoate + 2 H+ + NADH  (cytosol)
   Genes: U1A_RS18120 or U1A_RS05005
   Rhea 19108; KEGG R02549; MetaNetX MNXR95191

2. 4-Aminobutyraldehyde:nad[c]+ oxidoreductase (ABUTR), EC 1.2.1.3
   4-Aminobutanal + H2O + NADP+ <=> 4-Aminobutanoate + 2 H+ + NADPH  (cytosol)
   Genes: U1A_RS18120 or U1A_RS05005
   MetaNetX MNXR14923

3. Aspartate 1-Decarboxylase (ASP1DC), EC 4.1.1.11, 4.1.1.15
   L-aspartate + H+ => beta-alanine + CO2  (cytosol)
   Genes: 1157034.3.2665.peg
   Rhea 19500; KEGG R00489; MetaNetX MNXR96077

4. Beta-Aminopropion Aldehyde:NAD+ Oxidoreductase (BAMPPALDOX)
   beta-Aminopropion aldehyde + H2O + NAD+ => beta-alanine + 2 H+ + NADH  (cytosol)
   Genes: U1A_RS18120 or U1A_RS05005
   MetaNetX MNXR95891